AGORA 1.03 Bacteroides thetaiotaomicron VPI-5482: Vitamin B2 metabolism
Organism: Bacteroides thetaiotaomicron VPI-5482
13 reactions and 14 genes.

- D-ribulose 5-phosphate(2-) → 3,4-dihydroxy-2-butanone 4-phosphate + Formate + H+ in the cytosol. 3,4-Dihydroxy-2-butanone-4-phosphate synthase (EC 4.1.99.12), encoded by 6666666.58896.peg.2583 and 6666666.58896.peg.2583.
- 4-(1-D-Ribitylamino)-5-aminouracil + 3,4-dihydroxy-2-butanone 4-phosphate → 6,7-Dimethyl-8-(1-D-ribityl)lumazine + 2 H2O + phosphate in the cytosol. riboflavin synthase (EC 2.5.1.78, 2.5.1.9), encoded by 6666666.58896.peg.4538.
- 2 6,7-Dimethyl-8-(1-D-ribityl)lumazine → 4-(1-D-Ribitylamino)-5-aminouracil + Riboflavin in the cytosol. riboflavin synthase (EC 2.5.1.9), encoded by 6666666.58896.peg.1402.
- ATP + Riboflavin → ADP + FMN + H+ in the cytosol. Riboflavin Kinase (EC 2.7.1.26), encoded by 6666666.58896.peg.2721 and 6666666.58896.peg.2721.
- ATP + FMN + H+ → FAD + Diphosphate in the cytosol. FMN Adenylyltransferase (EC 2.7.7.2), encoded by 6666666.58896.peg.2721 and 6666666.58896.peg.2721.
- FMN + H+ + NADPH → Reduced FMN + NADP+ in the cytosol. FMN reductase (EC 1.5.1.-, 1.5.1.38, 1.5.1.39), encoded by 6666666.58896.peg.1221 or 6666666.58896.peg.2305 or 6666666.58896.peg.233.
- 4 Fe2+ + 4 H+ + O2 → 4 Fe3+ + 2 H2O in the cytosol. Ferroxidase (EC 1.16.3.1), encoded by 6666666.58896.peg.5019.
- GTP + 3 H2O → 2,5-Diamino-6-hydroxy-4-(5-phosphoribosylamino)-pyrimidine + Formate + 2 H+ + Diphosphate in the cytosol. GTP cyclohydrolase II, encoded by 6666666.58896.peg.2583.
- 2,5-Diamino-6-hydroxy-4-(5-phosphoribosylamino)-pyrimidine + H2O + H+ → 5-Amino-6-(5-phosphoribosylamino)uracil + Ammonium in the cytosol. diaminohydroxyphosphoribosylaminopyrimidine deaminase, encoded by 6666666.58896.peg.3975 and 6666666.58896.peg.3975.
- 5-Amino-6-(5-phosphoribosylamino)uracil + H+ + NADPH → 5-Amino-6-(5-phosphoribitylamino)uracil + NADP+ in the cytosol. 5-amino-6-(5-phosphoribosylamino)uracil reductase (EC 1.1.1.193), encoded by 6666666.58896.peg.3975.
- 5-Amino-6-(5-phosphoribitylamino)uracil + H2O → 4-(1-D-Ribitylamino)-5-aminouracil + phosphate in the cytosol. pyrimidine phosphatase (EC 3.1.3.-, 3.1.3.104), no gene assigned.
- ATP + GTP → AMP + Guanosine 3-diphosphate 5-triphosphate + H+ in the cytosol. GTP diphosphokinase (EC 2.7.6.5), encoded by 6666666.58896.peg.4258 or 6666666.58896.peg.736.
- H2O + NMN → phosphate + N-Ribosylnicotinamide in the cytosol. 5-Nucleotidase (dTMP) (EC 3.1.3.35, 3.1.3.5, 3.1.3.89), encoded by 6666666.58896.peg.1313 or 6666666.58896.peg.2611 or 6666666.58896.peg.2612.

Genes: 6666666.58896.peg.3975, 6666666.58896.peg.2583, 6666666.58896.peg.5019, 6666666.58896.peg.2721, 6666666.58896.peg.1221, 6666666.58896.peg.2305, 6666666.58896.peg.233, 6666666.58896.peg.4258, 6666666.58896.peg.736, 6666666.58896.peg.1313, 6666666.58896.peg.2611, 6666666.58896.peg.2612, 6666666.58896.peg.4538, 6666666.58896.peg.1402